azo_vine (PNNL-CompBio/CONCERTO): Pentose and Glucuronate Interconversions
Organism: an organism or community that the file does not name
3 reactions and 2 genes.

reaction | equation | compartment | EC | gene rule | PMID
ABTpp2: D-arabinitol transport in via proton symporter | H+ [extracellular space] + D-Arabitol [extracellular space] => H+ [cytosol] + D-Arabitol [cytosol] | several | - | Avin_16580 or Avin_20300 | -
ABTDG: D-arabitol dehydrogenase | NAD+ + D-Arabitol <=> H+ + D-Xylulose + NADH | cytosol | 1.1.1.11 | - | -
Rbtt2: Ribitol transport in via proton symporter | H+ [extracellular space] + Ribitol [extracellular space] => H+ [cytosol] + Ribitol [cytosol] | several | - | Avin_16580 or Avin_20300 | -

Genes: Avin_16580, Avin_20300